Exchange and demand reactions in an organism or community that the file does not name
Subsystem of ic_1306 (pascalaldo/bigg_models_data), a genome-scale metabolic model of an organism or community that the file does not name. It holds 219 reactions.

Boundary reactions, cytosol, leaves the system: p-Cresol; Aminoacetaldehyde; (2R,4S)-2-methyl-2,3,3,4-tetrahydroxytetrahydrofuran; Oxamate.

Boundary reactions, extracellular space, leaves the system: (R)-Propane-1,2-diol; (S)-Propane-1,2-diol; 1,4-alpha-D-glucan; 2',3'-Cyclic AMP; 2',3'-Cyclic CMP; 2',3'-Cyclic GMP; 2',3'-Cyclic UMP; 2,3-diaminopropionate; meso-2,6-Diaminoheptanedioate; 3,4-Dihydroxyphenylacetaldehyde; 3'-AMP; 3'-cmp; 3'-GMP; 3-hydroxycinnamic acid; 3-Hydroxypropanoate; 3-(3-hydroxy-phenyl)propionate; 3'-UMP; 5-Dehydro-D-gluconate; 5-Methylthio-D-ribose; L-alanine-D-glutamate; L-alanine-D-glutamate-meso-2,6-diaminoheptanedioate; L-alanine-D-glutamate-meso-2,6-diaminoheptanedioate-D-alanine; L-alanine-L-glutamate; N-Acetyl-D-galactosamine 1-phosphate; N-Acetyl-D-glucosamine 1-phosphate; N-Acetylmuramate; 4-Amino-4-deoxy-L-arabinose modified core oligosaccharide lipid A; O-Acetyl-L-serine; silver; Agmatine; beta-Alanine; D-Alanine; L-Alanine; D-Allose; N-Acetyl-D-glucosamine(anhydrous)N-Acetylmuramic acid; L-Arabinose; aerobactin minus Fe3; Aerobactin; L-Arginine; L-Ascorbate; L-Asparagine; L-Aspartate; Chloramphenicol; core oligosaccharide lipid A; core oligosaccharide lipid A diphosphate; coprogen; coprogen unloaded (no Fe(III)); D-Carnitine; Cu+; Hydrogen cyanide; D-Cysteine; L-Cysteine; Deoxyadenosine; dAMP; Decanoate (n-C10:0); dCMP; dGMP; Dihydroxyacetone; dIMP; doxorubicin; dUMP; (enterobacterial common antigen)x4 core oligosaccharide lipid A; phosphoethanolamine KDO(2)-lipid (A); Enterochelin; D-Fructose 6-phosphate; Fe(III)dicitrate; ferric 2,3-dihydroxybenzoylserine; Fe(III)hydroxamate; Fe(III)hydoxamate, unloaded; Ferrichrome minus Fe(III); Fe-enterobactin; ferroxamine; ferroxamine minus Fe(3); fructoselysine; L-Fucose; fusidic acid; D-Glucose 1-phosphate; sn-Glycero-3-phosphocholine; sn-Glycero-3-phosphoethanolamine; Glycerophosphoglycerol; sn-Glycero-3-phospho-1-inositol; Glycerophosphoserine; beta D-Galactose; alpha-D-Galactose 1-phosphate; D-Galactarate; D-Galactonate; L-Galactonate; D-Glucosamine 6-phosphate; GDP; D-Glucuronate 1-phosphate; L-Glutamine; L-Glutamate; D-Glyceraldehyde; (R)-Glycerate; Glycerol 2-phosphate; GMP; hepta-acylated core oligosaccharide lipid A (E. coli); hepta-acylated KDO(2)-lipid (A); Hexadecenoate (n-C16:1); L-Histidine; L-Homoserine; Hexanoate (n-C6:0); L-Idonate; L-Isoleucine; IMP; KDO(2)-lipid IV(A); D-Lactate; L-Lactate; L-Leucine; KDO(2)-lipid (A); cold adapted KDO(2)-lipid (A); Lipoate; L-Lysine; L-Lyxose; D-Malate; L-Malate; Maltopentaose; Maltotetraose; 2(alpha-D-Mannosyl)-D-glycerate; D-Methionine; L-Methionine; L-methionine-R-sulfoxide; L-Methionine Sulfoxide; minocycline; myo-Inositol hexakisphosphate; S-Methyl-L-methionine; novobiocin; (O16 antigen)x4 core oligosaccharide lipid A; Superoxide anion; octanoate (n-C8:0); Phenylacetaldehyde; L-Phenylalanine; (R)-Pantothenate; L-Proline; L-Prolinylglycine; psicoselysine; O-Phospho-L-serine; Quinate; alpha-D-Ribose 5-phosphate; rifampin; D-Ribose; D-Sorbitol; D-Serine; L-Serine; sulfur dioxide; D-tartrate; L-tartrate; Thiocyanate; L-Threonine; L-Threonine O-3-phosphate.

Boundary reactions, extracellular space, leaves the system: tetradecenoate (n-C14:1); tetracycline; L-Tyrosine; Phosphotyrosine; UDP-N-acetyl-D-glucosamine; UDP-N-acetyl-D-galactosamine; UDPglucose; UDPgalactose; UDP-D-glucuronate; UMP; L-Valine; Xanthosine 5'-phosphate; D-Xylose; L-Xylulose; Ferrioxamine-B; tricarballylate; Trithionate; 4-Hydroxy-L-threonine; Ferrioxamine-E; Phosphoenolpyruvate; 2-3-dihydroxybenzoylserine trimer; Salmochelin-S4; D-Tagatose; Salmochelin-S2-Fe-III; Ferrioxamine-E-fe; L-Cystine; 2-3-dihydroxybenzoylserine trimer-Fe-III; Ferrioxamine-B-fe; Salmochelin-S4-Fe-III; D-Glycerate-2-phosphate; Formamide; Membrane LPS mixture; Salmochelin-SX; 2-Aminoethylphosphonate; Isocitrate; O-antigen-x20-core-oligosaccharide-lipid-A; residual-atoms-of-reaction-DMBZIDSYN; Salmochelin-S2; N-Ribosylnicotinamide; Aminoimidazole-riboside; 1-deoxy-D-xylulose; 3-Phospho-D-glycerate; Undecaprenyl diphosphate galactose-rhamnose-mannose-abequose; Ferrioxamine-G-fe; Undecaprenyl diphosphate galactose-rhamnose-mannose-abequose-acetyl; L-gulonate; Ferrioxamine-G; Ribitol; D-Arabitol; Iron; KO-KDO-LIPID A; 3 Hydroxyphenylacetic acid; O6 antigen x4 core oligosaccharide lipid A; 3 Nitrotyramine; 6 Aminopenicillanic acid; 4 Hydroxyphenylacetic acid; Penicillin G; D-Arabinose; 4-Hydroxyphenylacetate.

Boundary reactions, extracellular space, both ways: D-Glucose; selenite; L-Tryptophan; tungstate.

Boundary reactions, extracellular space, closed by default: Chitobiose.

Boundary reactions, periplasm, leaves the system: 2 3 2'3' Tetrakis beta hydroxymyristoyl D glucosaminyl 1 6 beta D glucosamine 1 4' bisphosphate.